1496.3073.PATRIC.KEGGprot.bhi (csbl/cdifficile_diet_interactions): Nicotinate and nicotinamide metabolism
Organism: an organism or community that the file does not name
16 reactions and 17 genes.
The model file names no subsystems; reactions are grouped by the subsystem or pathway that their identifiers have in BiGG, VMH, KEGG or MetaCyc, so a group may be only a fragment of its pathway.
Gene identifiers with a prefix, such as cdf:CD630_10490, appear to be sequence matches in KEGG and can belong to other species.

1. Rxnbwi-19.X (rxn38696_c), EC 2.7.1.23
   ATP + NAD ⇌ NADP + ADP + H+  (cytosol)
   Genes: cdf:CD630_10490

2. Nad(+) Synthetase (rxn32216_c), EC 6.3.1.5, 6.3.5.1
   Deamido-NAD + ATP + NH3 → NAD + PPi + AMP + 2 H+  (cytosol)
   Genes: cdf:CD630_07940

3. Maleamate Amidohydrolase (rxn02523_c), EC 3.5.1.107
   Maleate + NH3 ⇌ Maleamate + H2O  (cytosol)
   Genes: hdf:AArcSl_1053

4. L-Aspartate Oxidase (rxn20003_c), EC 1.4.3.16
   O2 + L-Aspartate → H2O2 + Iminoaspartate  (cytosol)
   Genes: cdf:CD630_23710

5. Quinolinate Synthase (rxn20661_c), EC 2.5.1.72
   Iminoaspartate + Glycerone-phosphate → Quinolinate + 2 H2O + Phosphate + H+  (cytosol)
   Genes: cdf:CD630_23720

6. nicotinate:NADP+ 6-oxidoreductase (hydroxylating) (rxn01261_c), EC 1.17.1.5
   NADP + Niacin + H2O ⇌ NADPH + 6-Hydroxynicotinate + H+  (cytosol)
   Genes: dor:Desor_1381

7. Nicotinate D-ribonucleoside:orthophosphate ribosyltransferase (rxn01647_c), EC 2.4.2.1
   Nicotinate D-ribonucleoside + Phosphate ⇌ H+ + Niacin + Ribose 1-phosphate  (cytosol)
   Genes: cdc:CD196_1084 or ols:Olsu_1422

8. Nicotinate Phosphoribosyltransferase (rxn31946_c), EC 2.4.2.11
   Nicotinate ribonucleotide + PPi ⇌ PRPP + Niacin  (cytosol)
   Genes: cdf:CD630_35430 or aaxa:NCTC10138_01451

9. Nicotinamidase (rxn38280_c), EC 3.5.1.19, 3.5.1.4
   H2O + Nicotinamide ⇌ NH3 + Niacin  (cytosol)
   Genes: fia:NA23_04480

10. N-Ribosylnicotinamide:orthophosphate ribosyltransferase (rxn01646_c), EC 2.4.2.1
   N-Ribosylnicotinamide + Phosphate ⇌ Nicotinamide + H+ + Ribose 1-phosphate  (cytosol)
   Genes: cdc:CD196_1084 or ols:Olsu_1422

11. Nicotinamide ribonucleotide phosphohydrolase (rxn30860_c), EC 3.1.3.5
   Nicotinamide ribonucleotide + H2O ⇌ Phosphate + N-Ribosylnicotinamide  (cytosol)
   Genes: tco:Theco_1499 or cdf:CD630_25370 or caqu:CAQU_08040

12. ATP:N-ribosylnicotinamide 5'-phosphotransferase (rxn01671_c), EC 2.7.1.22
   ATP + N-Ribosylnicotinamide ⇌ ADP + H+ + Nicotinamide ribonucleotide  (cytosol)
   Genes: smf:Smon_0517

13. Nicotinamide-D-ribonucleotide amidohydrolase (rxn01669_c), EC 3.5.1.42
   H2O + Nicotinamide ribonucleotide ⇌ NH3 + Nicotinate ribonucleotide  (cytosol)
   Genes: cdf:CD630_14090

14. Nicotinate D-ribonucleotide phosphohydrolase (rxn02400_c), EC 3.1.3.5
   H2O + Nicotinate ribonucleotide → Phosphate + Nicotinate D-ribonucleoside  (cytosol)
   Genes: tco:Theco_1499 or cdf:CD630_25370 or caqu:CAQU_08040

15. ATP:nicotinamide-nucleotide adenylyltransferase (rxn00105_c), EC 2.7.7.1, 2.7.7.18
   ATP + Nicotinamide ribonucleotide ⇌ NAD + PPi  (cytosol)

16. N-ribosylnicotinamide ribohydrolase (rxn15165_c), EC 3.2.2.-, 3.2.2.1
   H2O + N-Ribosylnicotinamide → beta-D-Ribofuranose + H+ + Nicotinamide  (cytosol)
   Genes: cdf:CD630_16820